One subsystem of Path2Models BMID000000141244, a genome-scale metabolic model of Salmonella enterica subsp. enterica serovar Typhimurium str. 798: 22 reactions and 42 genes.
The model assigns no subsystems; reactions are grouped by the KEGG pathway of their KEGG reaction, so a group may be only a fragment of its pathway. Arrows are two-way because the pipeline did not curate directions.

reaction | equation | compartment | EC | gene rule | PMID
Butanoyl-CoA:oxygen 2-oxidoreductase | H(+) + crotonoyl-CoA(4-) + FADH2 <-> H(+) + butanoyl-CoA + FAD | intracellular | 1.3.3.6, 1.3.8.1, 1.3.8.7, 1.3.99.-, 1.3.99.2, 1.3.99.3 | UMN798_0339 | -
butanal:NAD+ oxidoreductase (CoA-acylating) | H(+) + NADH(2-) + butanoyl-CoA <-> butanal + CoA + NAD(+) | intracellular | 1.2.1.10, 1.2.1.57 | UMN798_1841 | -
R03544 | H(+) + NADH(2-) + butanal <-> butan-1-ol + NAD(+) | intracellular | 1.1.1.- | - | -
R03545 | H(+) + butanal + NADPH <-> butan-1-ol + NADP(+) | intracellular | 1.1.1.- | - | -
Succinate-semialdehyde:NADP+ oxidoreductase | 2 H(+) + succinate(2-) + NADPH <-> 4-oxobutanoate + H2O + NADP(+) | intracellular | 1.2.1.16, 1.2.1.79 | UMN798_3030 or UMN798_4894 or MetaCyc_GH9O_1777_MONOMER or MetaCyc_GH9O_3459_MONOMER | -
(S)-3-Hydroxybutanoyl-CoA:NADP+ oxidoreductase | H(+) + acetoacetyl-CoA(4-) + NADPH <-> (S)-3-hydroxybutanoyl-CoA(4-) + NADP(+) | intracellular | 1.1.1.157, 1.1.1.35 | UMN798_2576 or UMN798_4321 | -
(S)-3-Hydroxybutanoyl-CoA:NAD+ oxidoreductase | H(+) + NADH(2-) + acetoacetyl-CoA(4-) <-> (S)-3-hydroxybutanoyl-CoA(4-) + NAD(+) | intracellular | 1.1.1.157, 1.1.1.211, 1.1.1.35 | UMN798_2576 or UMN798_4321 | -
(S)-3-Hydroxybutanoyl-CoA hydro-lyase | H2O + crotonoyl-CoA(4-) <-> (S)-3-hydroxybutanoyl-CoA(4-) | intracellular | 4.2.1.-, 4.2.1.116, 4.2.1.17, 4.2.1.55 | UMN798_2576 or UMN798_4321 | -
(S)-3-Hydroxybutanoyl-CoA 3-epimerase | (R)-3-hydroxybutanoyl-CoA(4-) <-> (S)-3-hydroxybutanoyl-CoA(4-) | intracellular | 5.1.2.3 | UMN798_2576 or UMN798_4321 | -
Succinate-semialdehyde:NAD+ oxidoreductase | 2 H(+) + NADH(2-) + succinate(2-) <-> 4-oxobutanoate + H2O + NAD(+) | intracellular | 1.2.1.16, 1.2.1.24 | UMN798_3030 or UMN798_4894 | -
Butanoyl-CoA:(acceptor) 2,3-oxidoreductase | H(+) + NADH(2-) + crotonoyl-CoA(4-) <-> butanoyl-CoA + NAD(+) | intracellular | 1.3.1.44, 1.3.8.1, 1.3.99.2 | UMN798_0339 | -
Butanoyl-CoA:acetate CoA-transferase | acetyl-CoA(4-) + butyrate <-> butanoyl-CoA + acetate | intracellular | 2.8.3.8 | MetaCyc_GH9O_3878_MONOMER | -
butanal:NADP+ oxidoreductase (CoA-acylating) | H(+) + butanoyl-CoA + NADPH <-> butanal + CoA + NADP(+) | intracellular | 1.2.1.10, 1.2.1.57 | MetaCyc_GH9O_1491_MONOMER | -
4-aminobutanoate:2-oxoglutarate aminotransferase | 4-oxobutanoate + L-glutamate <-> 4-aminobutanoate + 2-oxoglutarate | intracellular | 2.6.1.19 | UMN798_3031 or MetaCyc_GH9O_3460_MONOMER | -
4-aminobutyrate transaminase (pyruvate dependent) | 4-oxobutanoate + L-alanine zwitterion <-> 4-aminobutanoate + pyruvate | intracellular | 2.6.1.-, 2.6.1.96 | UMN798_3031 | -
pyruvate:pyruvate acetaldehydetransferase (decarboxylating) | H(+) + 2 pyruvate <-> CO(2) + 2-acetyllactate | intracellular | 2.2.1.6, 4.1.3.18 | UMN798_0128 or UMN798_0129 or UMN798_4125 or UMN798_4126 or UMN798_4238 or UMN798_4239 or MetaCyc_GH9O_146_MONOMER or MetaCyc_GH9O_147_MONOMER or MetaCyc_GH9O_4707_MONOMER or MetaCyc_GH9O_4708_MONOMER or MetaCyc_GH9O_4836_MONOMER or MetaCyc_GH9O_4837_MONOMER | -
pyruvate:ferredoxin 2-oxidoreductase (CoA-acetylating) | H(+) + CO(2) + reduced ferredoxin + acetyl-CoA(4-) <-> CoA + oxidized ferredoxin + pyruvate | intracellular | 1.2.7.-, 1.2.7.1 | UMN798_0169 or UMN798_0170 or UMN798_0171 or UMN798_0916 or UMN798_1010 or UMN798_3525 or UMN798_4460 or UMN798_1731 | -
Acetyl-CoA:formate C-acetyltransferase | CoA + pyruvate <-> acetyl-CoA(4-) + formate | intracellular | 1.97.1.4, 2.3.1.54 | UMN798_0916 or UMN798_1010 or UMN798_3525 or UMN798_4460 or UMN798_0169 or UMN798_0170 or UMN798_0171 or MetaCyc_GH9O_5087_MONOMER | -
Acetyl-CoA:acetyl-CoA C-acetyltransferase | CoA + acetoacetyl-CoA(4-) <-> 2 acetyl-CoA(4-) | intracellular | 2.3.1.16, 2.3.1.9 | UMN798_3282 | -
Succinate:ubiquinone oxidoreductase | succinate(2-) + Ubiquinone <-> Ubiquinol + fumarate(2-) | intracellular | 1.3.5.1 | UMN798_0791 or UMN798_0792 or UMN798_0793 or UMN798_0794 or UMN798_4702 or UMN798_4703 or UMN798_4704 or UMN798_4705 | -
Maleate cis-trans-isomerase | fumarate(2-) <-> maleate(2-) | intracellular | 5.2.1.1 | - | -
(3R)-3-Hydroxybutanoyl-CoA hydro-lyase | H2O + crotonoyl-CoA(4-) <-> (R)-3-hydroxybutanoyl-CoA(4-) | intracellular | 1.1.1.36, 4.2.1.55 | - | -

Subsystem: Butanoate metabolism